Valine, leucine and isoleucine metabolism in Saccharomyces cerevisiae S288C
Subsystem of Model Exported from COBRA Toolbox (hongzhonglu/yeast_GEM_multi_omics_analysis), a genome-scale metabolic model of Saccharomyces cerevisiae S288C. It holds 20 reactions and 11 genes.

reaction | equation | compartment | EC | gene rule | PMID
2-aceto-2-hydroxybutanoate synthase | 2-oxobutanoate + H+ + pyruvate => (S)-2-acetyl-2-hydroxybutanoate + CO2 | cytoplasm | - | (ILV6 [YCL009C] and ILV2 [YMR108W]) or ILV2 [YMR108W] | -
ketol-acid reductoisomerase (2-aceto-2-hydroxybutanoate) | (S)-2-acetyl-2-hydroxybutanoate + H+ + NADPH => (2R,3R)-2,3-dihydroxy-3-methylpentanoate + NADP(+) | cytoplasm | - | ILV5 [YLR355C] | -
dihydroxy-acid dehydratase (2,3-dihydroxy-3-methylpentanoate) | (2R,3R)-2,3-dihydroxy-3-methylpentanoate => (S)-3-methyl-2-oxopentanoate + H2O | cytoplasm | - | ILV3 [YJR016C] | -
2-oxo-4-methyl-3-carboxypentanoate decarboxylation | (2S)-2-isopropyl-3-oxosuccinate + H+ => 4-methyl-2-oxopentanoate + CO2 | cytoplasm | - | - | -
3-isopropylmalate dehydratase | (2R,3S)-3-isopropylmalate <=> 2-isopropylmaleic acid + H2O | cytoplasm | - | LEU1 [YGL009C] | -
2-isopropylmalate hydratase | 2-isopropylmaleic acid + H2O <=> 2-isopropylmalate | cytoplasm | - | LEU1 [YGL009C] | -
3-isopropylmalate dehydrogenase | (2R,3S)-3-isopropylmalate + NAD => (2S)-2-isopropyl-3-oxosuccinate + H+ + NADH | cytoplasm | - | LEU2 [YCL018W] | -
2-oxo-4-methyl-3-carboxypentanoate decarboxylation | (2S)-2-isopropyl-3-oxosuccinate + H+ => 4-methyl-2-oxopentanoate + CO2 | cytoplasm | - | - | -
leucine transaminase | 2-oxoglutarate + L-leucine <=> 4-methyl-2-oxopentanoate + L-glutamate | cytoplasm | - | BAT2 [YJR148W] | -
isoleucine transaminase | 2-oxoglutarate + L-isoleucine <=> (S)-3-methyl-2-oxopentanoate + L-glutamate | cytoplasm | - | BAT2 [YJR148W] | -
valine transaminase | 2-oxoglutarate + L-valine <=> 3-methyl-2-oxobutanoate + L-glutamate | cytoplasm | - | BAT2 [YJR148W] | -
acetolactate synthase | H+ + 2 pyruvate => 2-acetyllactic acid + CO2 | cytoplasm | - | (ILV6 [YCL009C] and ILV2 [YMR108W]) or ILV2 [YMR108W] | -
acetohydroxy acid isomeroreductase | 2-acetyllactic acid + H+ + NADPH => (R)-2,3-dihydroxy-3-methylbutanoate + NADP(+) | cytoplasm | - | ILV5 [YLR355C] | -
dihydroxy-acid dehydratase (2,3-dihydroxy-3-methylbutanoate) | (R)-2,3-dihydroxy-3-methylbutanoate => 3-methyl-2-oxobutanoate + H2O | cytoplasm | - | ILV3 [YJR016C] | -
2-isopropylmalate synthase | 3-methyl-2-oxobutanoate + acetyl-CoA + H2O => 2-isopropylmalate + CoA + H+ | cytoplasm | - | LEU4 [YNL104C] | -
valine transaminase, mitochondiral | 2-oxoglutarate + L-valine <=> 3-methyl-2-oxobutanoate + L-glutamate | cytoplasm | - | BAT1 [YHR208W] | -
3-Hydroxy-2-methylpropanoyl-CoA hydrolase | H2O + 3-hydroxy-2-methylpropanoyl-CoA => CoA + H+ + 3-hydroxy-2-methylpropanoate | cytoplasm | - | EHD3 [YDR036C] | -
(S)-Methylmalonate semialdehyde:NAD+ oxidoreductase | H2O + NAD + (S)-Methylmalonate semialdehyde <=> 2 H+ + NADH + Methylmalonate | cytoplasm | - | HFD1 [YMR110C] | -
(2R,3S)-3-methylmalate:NAD+ oxidoreductase | NAD + (2R,3S)-3-methylmalate => 2-oxobutanoate + CO2 + NADH | cytoplasm | - | - | -
(S)-3-hydroxyisobutyryl-CoA hydrolase | H2O + 3-hydroxyisobutyryl-CoA <=> CoA + H+ + 3-hydroxyisobutyrate | cytoplasm | - | EHD3 [YDR036C] | -